L-leucine degradation V (oxidative Stickland reaction) in an organism or community that the file does not name
Subsystem of L_lactis_310 (DriesClose/Validation-PaRMMoSaHN), a genome-scale metabolic model of an organism or community that the file does not name. It holds 3 reactions and 1 gene.

reaction | equation | compartment | EC | gene rule | PMID
rxn00806_c0: L-Leucine:2-oxoglutarate aminotransferase | 2-Oxoglutarate + L-Leucine <-> L-Glutamate + 4MOP | cytosol | 2.6.1.42 | MAHDIM_07335 | -
rxn00903_c0: L-Valine:2-oxoglutarate aminotransferase | 2-Oxoglutarate + L-Valine <-> L-Glutamate + 3-Methyl-2-oxobutanoate | cytosol | 2.6.1.42 | MAHDIM_07335 | -
rxn01575_c0: L-Isoleucine:2-oxoglutarate aminotransferase | 2-Oxoglutarate + L-Isoleucine <-> L-Glutamate + 3MOP | cytosol | 2.6.1.42 | MAHDIM_07335 | -